# Tyrosine metabolism - Arthrobacter sp. PAMC 25486
KEGG pathway arm00350
Organism: Arthrobacter sp. PAMC 25486 (Prokaryotes > Bacteria > Actinomycetota > Arthrobacter)
Genes are placed on KEGG's reference pathway by orthology. The organism may not use every step.
Class: Metabolism > Amino acid metabolism

Homoprotocatechuate degradation, homoprotocatechuate => 2-oxohept-3-enedioate (module M00533, partly present):
1) 3,4-Dihydroxyphenylacetate <=> 2-Hydroxy-5-carboxymethylmuconate semialdehyde. Reaction R03303. No gene is listed for this step.
2) 2-Hydroxy-5-carboxymethylmuconate semialdehyde <=> 5-Carboxymethyl-2-hydroxymuconate. 2-Hydroxy-5-carboxymethylmuconate semialdehyde + NAD+ + H2O <=> 5-Carboxymethyl-2-hydroxymuconate + NADH + H+ (R04418, EC 1.2.1.60). Catalysed by 5-carboxymethyl-2-hydroxymuconic-semialdehyde dehydrogenase: ART_3193.
3) 5-Carboxymethyl-2-hydroxymuconate => 5-Carboxy-2-oxohept-3-enedioate. Reaction R04379. No gene is listed for this step.
4) 5-Carboxy-2-oxohept-3-enedioate => 2-Hydroxyhepta-2,4-dienedioate. 5-Carboxy-2-oxohept-3-enedioate <=> 2-Hydroxyhepta-2,4-dienedioate + CO2 (R04380, EC 4.1.1.68). Catalysed by 5-oxopent-3-ene-1,2,5-tricarboxylate decarboxylase / 2-hydroxyhepta-2,4-diene-1,7-dioate isomerase: ART_3194.
5) 2-Hydroxyhepta-2,4-dienedioate <=> 2-Oxohept-3-enedioate. 2-Oxohept-3-enedioate <=> 2-Hydroxyhepta-2,4-dienedioate (R04134, EC 5.3.3.-). Catalysed by 5-oxopent-3-ene-1,2,5-tricarboxylate decarboxylase / 2-hydroxyhepta-2,4-diene-1,7-dioate isomerase: ART_3194.

Further reactions:
L-Tyrosine <=> 3-(4-Hydroxyphenyl)pyruvate. L-Tyrosine + 2-Oxoglutarate <=> 3-(4-Hydroxyphenyl)pyruvate + L-Glutamate (R00734, EC 2.6.1.1, 2.6.1.9). Catalysed by aspartate aminotransferase: ART_2148; histidinol-phosphate aminotransferase: ART_2856, ART_4306, ART_1229.
Homogentisate => 4-Maleylacetoacetate. Homogentisate + Oxygen <=> 4-Maleylacetoacetate (R02519, EC 1.13.11.5). Catalysed by homogentisate 1,2-dioxygenase: ART_3465.
4-Fumarylacetoacetate => Acetoacetate + Fumarate. Acetoacetate + Fumarate <=> 4-Fumarylacetoacetate + H2O (R01364, EC 3.7.1.2). Catalysed by fumarylacetoacetase: ART_3467.
Maleylpyruvate <=> 3-Fumarylpyruvate (R03868, EC 5.2.1.4). Catalysed by maleylpyruvate isomerase: ART_4354, ART_0560.
3-Fumarylpyruvate => Pyruvate + Fumarate. 3-Fumarylpyruvate + H2O <=> Fumarate + Pyruvate (R01085, EC 3.7.1.5). Catalysed by acylpyruvate hydrolase: ART_3497.
2-Hydroxyhepta-2,4-dienedioate => 2,4-Dihydroxyhept-2-enedioate. 2-Hydroxyhepta-2,4-dienedioate + H2O <=> 2,4-Dihydroxyhept-2-enedioate (R06897, EC 4.2.1.-). Catalysed by 2-oxo-hept-3-ene-1,7-dioate hydratase: ART_3191.
2,4-Dihydroxyhept-2-enedioate => Succinate semialdehyde. Succinate semialdehyde + Pyruvate <=> 2,4-Dihydroxyhept-2-enedioate (R01647, EC 4.1.2.52). Catalysed by 4-hydroxy-2-oxoheptanedioate aldolase: ART_3190.
Succinate semialdehyde => Succinate. Succinate semialdehyde + NAD+ + H2O <=> Succinate + NADH + H+ (R00713, EC 1.2.1.16). Catalysed by succinate-semialdehyde dehydrogenase / glutarate-semialdehyde dehydrogenase: ART_3985.
Succinate semialdehyde => Succinate. Succinate semialdehyde + NADP+ + H2O <=> Succinate + NADPH + H+ (R00714, EC 1.2.1.16, 1.2.1.79). Catalysed by succinate-semialdehyde dehydrogenase / glutarate-semialdehyde dehydrogenase: ART_3985.
2-Oxohept-3-enedioate => 2,4-Dihydroxyhept-2-enedioate. 2-Oxohept-3-enedioate + H2O <=> 2,4-Dihydroxyhept-2-enedioate (R04132, EC 4.2.1.-). Catalysed by 2-oxo-hept-3-ene-1,7-dioate hydratase: ART_3191.
3,4-Dihydroxyphenylethyleneglycol <=> 3,4-Dihydroxymandelaldehyde. 3,4-Dihydroxyphenylethyleneglycol + NAD+ <=> 3,4-Dihydroxymandelaldehyde + NADH + H+ (R04880, EC 1.1.1.1). Catalysed by alcohol dehydrogenase, propanol-preferring: ART_4079.
